Fatty acid synthesis in Bradyrhizobium japonicum USDA 6 (part 3 of 3)
Subsystem of AGORA 1.03 Bradyrhizobium japonicum USDA 6, a genome-scale metabolic model of Bradyrhizobium japonicum USDA 6. It holds 173 reactions and 125 genes.

- 3-Oxooctanoyl-CoA + proton + Nicotinamide adenine dinucleotide - reduced ⇌ (S)-3-Hydroxyoctanoyl-CoA + Nicotinamide adenine dinucleotide in the cytosol. 3-hydroxyacyl-CoA dehydrogenase (3-oxooctanoyl-CoA) (EC 1.1.1.211, 1.1.1.35), encoded by ((g.23376.CDS.7175 or g.23376.CDS.2018 or g.23376.CDS.8690 or g.23376.CDS.1486 or g.23376.CDS.8473 or g.23376.CDS.8112 or g.23376.CDS.1505) and g.23376.CDS.8690) or (g.23376.CDS.8690 or g.23376.CDS.2018 or g.23376.CDS.7175 or g.23376.CDS.1505 or g.23376.CDS.8112 or g.23376.CDS.1486 or g.23376.CDS.8473).
- (S)-3-Hydroxyoctanoyl-CoA ⇌ Water + trans-Oct-2-enoyl-CoA in the cytosol. 3-hydroxyacyl-CoA dehydratase (3-hydroxyoctanoyl-CoA) (EC 4.2.1.17, 4.2.1.74), encoded by g.23376.CDS.4144 or g.23376.CDS.7175 or g.23376.CDS.8246 or g.23376.CDS.6580 or g.23376.CDS.7449 or g.23376.CDS.1503 or g.23376.CDS.3742 or g.23376.CDS.79 or g.23376.CDS.2440 or g.23376.CDS.8715 or g.23376.CDS.597 or g.23376.CDS.3704 or g.23376.CDS.5942 or g.23376.CDS.929 or g.23376.CDS.3687 or g.23376.CDS.1930 or g.23376.CDS.8473 or g.23376.CDS.7436 or g.23376.CDS.7670 or g.23376.CDS.8110 or g.23376.CDS.2309 or g.23376.CDS.1301 or g.23376.CDS.6420 or g.23376.CDS.4929 or g.23376.CDS.2983 or g.23376.CDS.807 or g.23376.CDS.7741.
- proton + Nicotinamide adenine dinucleotide - reduced + trans-Oct-2-enoyl-CoA → Nicotinamide adenine dinucleotide + Octanoyl-CoA (n-C8:0CoA) in the cytosol. acyl-CoA dehydrogenase (octanoyl-CoA), reversed, encoded by g.23376.CDS.6448 or g.23376.CDS.1431 or g.23376.CDS.1732.
- 3-Oxodecanoyl-CoA + proton + Nicotinamide adenine dinucleotide - reduced ⇌ (S)-3-Hydroxydecanoyl-CoA + Nicotinamide adenine dinucleotide in the cytosol. 3-hydroxyacyl-CoA dehydrogenase (3-oxodecanoyl-CoA) (EC 1.1.1.211, 1.1.1.35), encoded by ((g.23376.CDS.7175 or g.23376.CDS.2018 or g.23376.CDS.8690 or g.23376.CDS.1486 or g.23376.CDS.8473 or g.23376.CDS.8112 or g.23376.CDS.1505) and g.23376.CDS.8690) or (g.23376.CDS.8112 or g.23376.CDS.1505 or g.23376.CDS.1486 or g.23376.CDS.8473 or g.23376.CDS.7175 or g.23376.CDS.2018 or g.23376.CDS.8690).
- (S)-3-Hydroxydecanoyl-CoA ⇌ trans-Dec-2-enoyl-CoA + Water in the cytosol. 3-hydroxyacyl-CoA dehydratase (3-hydroxydecanoyl-CoA) (EC 4.2.1.17, 4.2.1.74), encoded by g.23376.CDS.2983 or g.23376.CDS.7741 or g.23376.CDS.807 or g.23376.CDS.6420 or g.23376.CDS.4929 or g.23376.CDS.1301 or g.23376.CDS.2309 or g.23376.CDS.8110 or g.23376.CDS.7436 or g.23376.CDS.7670 or g.23376.CDS.3687 or g.23376.CDS.1930 or g.23376.CDS.8473 or g.23376.CDS.929 or g.23376.CDS.5942 or g.23376.CDS.597 or g.23376.CDS.3704 or g.23376.CDS.8715 or g.23376.CDS.79 or g.23376.CDS.2440 or g.23376.CDS.1503 or g.23376.CDS.3742 or g.23376.CDS.6580 or g.23376.CDS.8246 or g.23376.CDS.7449 or g.23376.CDS.4144 or g.23376.CDS.7175.
- trans-Dec-2-enoyl-CoA + proton + Nicotinamide adenine dinucleotide - reduced → Decanoyl-CoA (n-C10:0CoA) + Nicotinamide adenine dinucleotide in the cytosol. acyl-CoA dehydrogenase (decanoyl-CoA), reversed, encoded by g.23376.CDS.6448 or g.23376.CDS.1431 or g.23376.CDS.1732.
- 3-Oxododecanoyl-CoA + proton + Nicotinamide adenine dinucleotide - reduced ⇌ (S)-3-Hydroxydodecanoyl-CoA + Nicotinamide adenine dinucleotide in the cytosol. 3-hydroxyacyl-CoA dehydrogenase (3-oxododecanoyl-CoA) (EC 1.1.1.211, 1.1.1.35), encoded by (g.23376.CDS.8690 and (g.23376.CDS.8112 or g.23376.CDS.1505 or g.23376.CDS.1486 or g.23376.CDS.8473 or g.23376.CDS.7175 or g.23376.CDS.8690 or g.23376.CDS.2018)) or (g.23376.CDS.2018 or g.23376.CDS.8690 or g.23376.CDS.7175 or g.23376.CDS.1505 or g.23376.CDS.8112 or g.23376.CDS.1486 or g.23376.CDS.8473).
- (S)-3-Hydroxydodecanoyl-CoA ⇌ trans-Dodec-2-enoyl-CoA + Water in the cytosol. 3-hydroxyacyl-CoA dehydratase (3-hydroxydodecanoyl-CoA) (EC 4.2.1.17, 4.2.1.74), encoded by g.23376.CDS.7670 or g.23376.CDS.7436 or g.23376.CDS.2309 or g.23376.CDS.8110 or g.23376.CDS.1301 or g.23376.CDS.6420 or g.23376.CDS.4929 or g.23376.CDS.2983 or g.23376.CDS.807 or g.23376.CDS.7741 or g.23376.CDS.4144 or g.23376.CDS.7175 or g.23376.CDS.6580 or g.23376.CDS.8246 or g.23376.CDS.7449 or g.23376.CDS.1503 or g.23376.CDS.3742 or g.23376.CDS.79 or g.23376.CDS.2440 or g.23376.CDS.8715 or g.23376.CDS.597 or g.23376.CDS.3704 or g.23376.CDS.929 or g.23376.CDS.5942 or g.23376.CDS.3687 or g.23376.CDS.1930 or g.23376.CDS.8473.
- trans-Dodec-2-enoyl-CoA + proton + Nicotinamide adenine dinucleotide - reduced → Dodecanoyl-CoA (n-C12:0CoA) + Nicotinamide adenine dinucleotide in the cytosol. acyl-CoA dehydrogenase (dodecanoyl-CoA), reversed, encoded by g.23376.CDS.1732 or g.23376.CDS.1431 or g.23376.CDS.6448.
- 3-Oxotetradecanoyl-CoA + proton + Nicotinamide adenine dinucleotide - reduced ⇌ (S)-3-Hydroxytetradecanoyl-CoA + Nicotinamide adenine dinucleotide in the cytosol. 3-hydroxyacyl-CoA dehydrogenase (3-oxotetradecanoyl-CoA) (EC 1.1.1.211, 1.1.1.35), encoded by (g.23376.CDS.8690 and (g.23376.CDS.8690 or g.23376.CDS.2018 or g.23376.CDS.7175 or g.23376.CDS.8112 or g.23376.CDS.1505 or g.23376.CDS.1486 or g.23376.CDS.8473)) or (g.23376.CDS.2018 or g.23376.CDS.8690 or g.23376.CDS.7175 or g.23376.CDS.8473 or g.23376.CDS.1486 or g.23376.CDS.8112 or g.23376.CDS.1505).
- (S)-3-Hydroxytetradecanoyl-CoA ⇌ Water + trans-Tetradec-2-enoyl-CoA in the cytosol. 3-hydroxyacyl-CoA dehydratase (3-hydroxytetradecanoyl-CoA) (EC 4.2.1.17, 4.2.1.74), encoded by g.23376.CDS.1301 or g.23376.CDS.2309 or g.23376.CDS.8110 or g.23376.CDS.7436 or g.23376.CDS.7670 or g.23376.CDS.2983 or g.23376.CDS.807 or g.23376.CDS.7741 or g.23376.CDS.6420 or g.23376.CDS.4929 or g.23376.CDS.79 or g.23376.CDS.2440 or g.23376.CDS.1503 or g.23376.CDS.3742 or g.23376.CDS.6580 or g.23376.CDS.8246 or g.23376.CDS.7449 or g.23376.CDS.4144 or g.23376.CDS.7175 or g.23376.CDS.3687 or g.23376.CDS.8473 or g.23376.CDS.1930 or g.23376.CDS.929 or g.23376.CDS.5942 or g.23376.CDS.597 or g.23376.CDS.3704 or g.23376.CDS.8715.
- proton + Nicotinamide adenine dinucleotide - reduced + trans-Tetradec-2-enoyl-CoA → Nicotinamide adenine dinucleotide + Tetradecanoyl-CoA (n-C14:0CoA) in the cytosol. acyl-CoA dehydrogenase (tetradecanoyl-CoA), reversed, encoded by g.23376.CDS.6448 or g.23376.CDS.1431 or g.23376.CDS.1732.
- 3-oxopalmitoyl-CoA(4-) + proton + Nicotinamide adenine dinucleotide - reduced ⇌ (S)-3-Hydroxyhexadecanoyl-CoA + Nicotinamide adenine dinucleotide in the cytosol. 3-hydroxyacyl-CoA dehydrogenase (3-oxohexadecanoyl-CoA) (EC 1.1.1.211, 1.1.1.35), encoded by ((g.23376.CDS.8473 or g.23376.CDS.1486 or g.23376.CDS.8112 or g.23376.CDS.1505 or g.23376.CDS.2018 or g.23376.CDS.8690 or g.23376.CDS.7175) and g.23376.CDS.8690) or (g.23376.CDS.2018 or g.23376.CDS.8690 or g.23376.CDS.7175 or g.23376.CDS.1505 or g.23376.CDS.8112 or g.23376.CDS.8473 or g.23376.CDS.1486).
- (S)-3-Hydroxyhexadecanoyl-CoA ⇌ Water + trans-Hexadec-2-enoyl-CoA in the cytosol. 3-hydroxyacyl-CoA dehydratase (3-hydroxyhexadecanoyl-CoA) (EC 4.2.1.17, 4.2.1.74), encoded by g.23376.CDS.8715 or g.23376.CDS.3704 or g.23376.CDS.597 or g.23376.CDS.5942 or g.23376.CDS.929 or g.23376.CDS.1930 or g.23376.CDS.8473 or g.23376.CDS.3687 or g.23376.CDS.7175 or g.23376.CDS.4144 or g.23376.CDS.7449 or g.23376.CDS.6580 or g.23376.CDS.8246 or g.23376.CDS.3742 or g.23376.CDS.1503 or g.23376.CDS.2440 or g.23376.CDS.79 or g.23376.CDS.4929 or g.23376.CDS.6420 or g.23376.CDS.807 or g.23376.CDS.7741 or g.23376.CDS.2983 or g.23376.CDS.7670 or g.23376.CDS.7436 or g.23376.CDS.8110 or g.23376.CDS.2309 or g.23376.CDS.1301.
- proton + trans-Hexadec-2-enoyl-CoA + Nicotinamide adenine dinucleotide - reduced → Nicotinamide adenine dinucleotide + Palmitoyl-CoA (n-C16:0CoA) in the cytosol. acyl-CoA dehydrogenase (hexadecanoyl-CoA), irreversible, encoded by g.23376.CDS.1431 or g.23376.CDS.1732 or g.23376.CDS.6448.
- (3S)-3-Hydroxyadipyl-CoA + Nicotinamide adenine dinucleotide → proton + Nicotinamide adenine dinucleotide - reduced + 3-Oxoadipyl-CoA in the cytosol. 3-hydroxyadipyl-CoA dehydrogenase (NADH) (EC 1.1.1.157, 1.1.1.35), encoded by (g.23376.CDS.8690 and (g.23376.CDS.8690 or g.23376.CDS.2018 or g.23376.CDS.7175 or g.23376.CDS.1486 or g.23376.CDS.8473 or g.23376.CDS.1505 or g.23376.CDS.8112)) or (g.23376.CDS.2018 or g.23376.CDS.8690 or g.23376.CDS.7175 or g.23376.CDS.1486 or g.23376.CDS.8473 or g.23376.CDS.1505 or g.23376.CDS.8112).
- Acetyl-ACP + proton + Malonyl-[acyl-carrier protein] → acyl carrier protein + Acetoacetyl-ACP + carbon dioxide in the cytosol. beta-ketoacyl-ACP synthase (EC 2.3.1.-, 2.3.1.179, 2.3.1.180), encoded by (g.23376.CDS.4255 and (g.23376.CDS.5125 or g.23376.CDS.7841 or g.23376.CDS.6191)) or g.23376.CDS.763 or g.23376.CDS.6817.
- Acetoacetyl-ACP + proton + Nicotinamide adenine dinucleotide phosphate - reduced ⇌ (3R)-3-Hydroxyacyl-[acyl-carrier protein] + Nicotinamide adenine dinucleotide phosphate in the cytosol. 3-oxoacyl-[acyl-carrier-protein] reductase (n-C4:0) (EC 1.1.1.100), encoded by g.23376.CDS.2515 or g.23376.CDS.6077 or g.23376.CDS.6146 or g.23376.CDS.3866 or g.23376.CDS.4839 or g.23376.CDS.1185 or g.23376.CDS.2117 or g.23376.CDS.1307 or g.23376.CDS.3257 or g.23376.CDS.7554 or g.23376.CDS.6128 or g.23376.CDS.2057 or g.23376.CDS.7330 or g.23376.CDS.7732 or g.23376.CDS.5335 or g.23376.CDS.894 or g.23376.CDS.2368 or g.23376.CDS.1271 or g.23376.CDS.490 or g.23376.CDS.906 or g.23376.CDS.6120 or g.23376.CDS.8350 or g.23376.CDS.1270 or g.23376.CDS.4759 or g.23376.CDS.7997 or g.23376.CDS.6957 or g.23376.CDS.8170 or g.23376.CDS.8535 or g.23376.CDS.8013 or g.23376.CDS.6409 or g.23376.CDS.5743 or g.23376.CDS.4463.
- (3R)-3-Hydroxyacyl-[acyl-carrier protein] → But-2-enoyl-[acyl-carrier protein] + Water in the cytosol. 3-hydroxyacyl-[acyl-carrier-protein] dehydratase (n-C4:0) (EC 4.2.1.58), no gene assigned.
- But-2-enoyl-[acyl-carrier protein] + proton + Nicotinamide adenine dinucleotide - reduced → Butyryl-ACP (n-C4:0ACP) + Nicotinamide adenine dinucleotide in the cytosol. enoyl-[acyl-carrier-protein] reductase (NADH) (n-C4:0) (EC 2.3.1.-), encoded by g.23376.CDS.7120 or g.23376.CDS.318 or g.23376.CDS.8351 or g.23376.CDS.5234.
- Butyryl-ACP (n-C4:0ACP) + proton + Malonyl-[acyl-carrier protein] → 3-Oxohexanoyl-[acyl-carrier protein] + acyl carrier protein + carbon dioxide in the cytosol. 3-oxoacyl-[acyl-carrier-protein] synthase (n-C6:0) (EC 2.3.1.86), encoded by ((g.23376.CDS.6191 or g.23376.CDS.7841 or g.23376.CDS.5125) and g.23376.CDS.4255) or g.23376.CDS.763 or g.23376.CDS.6817.
- 3-Oxohexanoyl-[acyl-carrier protein] + proton + Nicotinamide adenine dinucleotide phosphate - reduced ⇌ (R)-3-Hydroxyhexanoyl-[acyl-carrier protein] + Nicotinamide adenine dinucleotide phosphate in the cytosol. 3-oxoacyl-[acyl-carrier-protein] reductase (n-C6:0) (EC 1.1.1.100, 2.3.1.-, 2.3.1.85), encoded by g.23376.CDS.4463 or g.23376.CDS.5743 or g.23376.CDS.6409 or g.23376.CDS.8013 or g.23376.CDS.6957 or g.23376.CDS.8535 or g.23376.CDS.8170 or g.23376.CDS.8350 or g.23376.CDS.7997 or g.23376.CDS.4759 or g.23376.CDS.1270 or g.23376.CDS.2368 or g.23376.CDS.894 or g.23376.CDS.5335 or g.23376.CDS.6120 or g.23376.CDS.490 or g.23376.CDS.1271 or g.23376.CDS.906 or g.23376.CDS.2057 or g.23376.CDS.7732 or g.23376.CDS.7330 or g.23376.CDS.6128 or g.23376.CDS.7554 or g.23376.CDS.3257 or g.23376.CDS.3866 or g.23376.CDS.1185 or g.23376.CDS.4839 or g.23376.CDS.1307 or g.23376.CDS.2117 or g.23376.CDS.6077 or g.23376.CDS.2515 or g.23376.CDS.6146.
- (R)-3-Hydroxyhexanoyl-[acyl-carrier protein] → Water + trans-Hex-2-enoyl-[acyl-carrier protein] in the cytosol. 3-hydroxyacyl-[acyl-carrier-protein] dehydratase (n-C6:0) (EC 2.3.1.-, 2.3.1.85, 2.3.1.86), no gene assigned.
- proton + Nicotinamide adenine dinucleotide - reduced + trans-Hex-2-enoyl-[acyl-carrier protein] → Hexanoyl-ACP (n-C6:0ACP) + Nicotinamide adenine dinucleotide in the cytosol. enoyl-[acyl-carrier-protein] reductase (NADH) (n-C6:0) (EC 2.3.1.-), encoded by g.23376.CDS.318 or g.23376.CDS.7120 or g.23376.CDS.8351 or g.23376.CDS.5234.
- proton + Hexanoyl-ACP (n-C6:0ACP) + Malonyl-[acyl-carrier protein] → 3-Oxooctanoyl-[acyl-carrier protein] + acyl carrier protein + carbon dioxide in the cytosol. 3-oxoacyl-[acyl-carrier-protein] synthase (n-C8:0) (EC 2.3.1.86), encoded by ((g.23376.CDS.5125 or g.23376.CDS.7841 or g.23376.CDS.6191) and g.23376.CDS.4255) or g.23376.CDS.763 or g.23376.CDS.6817.
- 3-Oxooctanoyl-[acyl-carrier protein] + proton + Nicotinamide adenine dinucleotide phosphate - reduced ⇌ (R)-3-Hydroxyoctanoyl-[acyl-carrier protein] + Nicotinamide adenine dinucleotide phosphate in the cytosol. 3-oxoacyl-[acyl-carrier-protein] reductase (n-C8:0) (EC 1.1.1.100, 2.3.1.-, 2.3.1.85), encoded by g.23376.CDS.1307 or g.23376.CDS.2117 or g.23376.CDS.3866 or g.23376.CDS.1185 or g.23376.CDS.4839 or g.23376.CDS.6146 or g.23376.CDS.6077 or g.23376.CDS.2515 or g.23376.CDS.7732 or g.23376.CDS.7330 or g.23376.CDS.2057 or g.23376.CDS.6128 or g.23376.CDS.3257 or g.23376.CDS.7554 or g.23376.CDS.4759 or g.23376.CDS.7997 or g.23376.CDS.1270 or g.23376.CDS.8350 or g.23376.CDS.6120 or g.23376.CDS.906 or g.23376.CDS.1271 or g.23376.CDS.490 or g.23376.CDS.894 or g.23376.CDS.2368 or g.23376.CDS.5335 or g.23376.CDS.5743 or g.23376.CDS.4463 or g.23376.CDS.8013 or g.23376.CDS.6409 or g.23376.CDS.8170 or g.23376.CDS.8535 or g.23376.CDS.6957.
- (R)-3-Hydroxyoctanoyl-[acyl-carrier protein] → Water + trans-Oct-2-enoyl-[acyl-carrier protein] in the cytosol. 3-hydroxyacyl-[acyl-carrier-protein] dehydratase (n-C8:0) (EC 2.3.1.-, 2.3.1.85, 2.3.1.86), no gene assigned.
- proton + Nicotinamide adenine dinucleotide - reduced + trans-Oct-2-enoyl-[acyl-carrier protein] → Nicotinamide adenine dinucleotide + Octanoyl-ACP (n-C8:0ACP) in the cytosol. enoyl-[acyl-carrier-protein] reductase (NADH) (n-C8:0) (EC 2.3.1.-), encoded by g.23376.CDS.318 or g.23376.CDS.7120 or g.23376.CDS.8351 or g.23376.CDS.5234.
- proton + Malonyl-[acyl-carrier protein] + Octanoyl-ACP (n-C8:0ACP) → 3-Oxodecanoyl-[acyl-carrier protein] + acyl carrier protein + carbon dioxide in the cytosol. 3-oxoacyl-[acyl-carrier-protein] synthase (n-C10:0) (EC 2.3.1.86), encoded by ((g.23376.CDS.5125 or g.23376.CDS.7841 or g.23376.CDS.6191) and g.23376.CDS.4255) or g.23376.CDS.763 or g.23376.CDS.6817.
- 3-Oxodecanoyl-[acyl-carrier protein] + proton + Nicotinamide adenine dinucleotide phosphate - reduced ⇌ (R)-3-Hydroxydecanoyl-[acyl-carrier protein] + Nicotinamide adenine dinucleotide phosphate in the cytosol. 3-oxoacyl-[acyl-carrier-protein] reductase (n-C10:0) (EC 1.1.1.100, 2.3.1.-, 2.3.1.85), encoded by g.23376.CDS.8170 or g.23376.CDS.8535 or g.23376.CDS.6957 or g.23376.CDS.6409 or g.23376.CDS.8013 or g.23376.CDS.4463 or g.23376.CDS.5743 or g.23376.CDS.5335 or g.23376.CDS.2368 or g.23376.CDS.894 or g.23376.CDS.490 or g.23376.CDS.1271 or g.23376.CDS.906 or g.23376.CDS.6120 or g.23376.CDS.8350 or g.23376.CDS.1270 or g.23376.CDS.7997 or g.23376.CDS.4759 or g.23376.CDS.7554 or g.23376.CDS.3257 or g.23376.CDS.6128 or g.23376.CDS.2057 or g.23376.CDS.7330 or g.23376.CDS.7732 or g.23376.CDS.2515 or g.23376.CDS.6077 or g.23376.CDS.6146 or g.23376.CDS.4839 or g.23376.CDS.3866 or g.23376.CDS.1185 or g.23376.CDS.2117 or g.23376.CDS.1307.
- (R)-3-Hydroxydecanoyl-[acyl-carrier protein] → Water + trans-Dec-2-enoyl-[acyl-carrier protein] in the cytosol. 3-hydroxyacyl-[acyl-carrier-protein] dehydratase (n-C10:0) (EC 2.3.1.-, 2.3.1.85, 2.3.1.86), no gene assigned.
- proton + Nicotinamide adenine dinucleotide - reduced + trans-Dec-2-enoyl-[acyl-carrier protein] → Decanoyl-ACP (n-C10:0ACP) + Nicotinamide adenine dinucleotide in the cytosol. enoyl-[acyl-carrier-protein] reductase (NADH) (n-C10:0) (EC 2.3.1.-), encoded by g.23376.CDS.5234 or g.23376.CDS.8351 or g.23376.CDS.7120 or g.23376.CDS.318.
- Decanoyl-ACP (n-C10:0ACP) + proton + Malonyl-[acyl-carrier protein] → 3-Oxododecanoyl-[acyl-carrier protein] + acyl carrier protein + carbon dioxide in the cytosol. 3-oxoacyl-[acyl-carrier-protein] synthase (n-C12:0) (EC 2.3.1.86), encoded by (g.23376.CDS.4255 and (g.23376.CDS.6191 or g.23376.CDS.7841 or g.23376.CDS.5125)) or g.23376.CDS.763 or g.23376.CDS.6817.
- 3-Oxododecanoyl-[acyl-carrier protein] + proton + Nicotinamide adenine dinucleotide phosphate - reduced ⇌ (R)-3-Hydroxydodecanoyl-[acyl-carrier protein] + Nicotinamide adenine dinucleotide phosphate in the cytosol. 3-oxoacyl-[acyl-carrier-protein] reductase (n-C12:0) (EC 1.1.1.100, 2.3.1.-, 2.3.1.85), encoded by g.23376.CDS.2057 or g.23376.CDS.7732 or g.23376.CDS.7330 or g.23376.CDS.6128 or g.23376.CDS.7554 or g.23376.CDS.3257 or g.23376.CDS.3866 or g.23376.CDS.1185 or g.23376.CDS.4839 or g.23376.CDS.1307 or g.23376.CDS.2117 or g.23376.CDS.6077 or g.23376.CDS.2515 or g.23376.CDS.6146 or g.23376.CDS.4463 or g.23376.CDS.5743 or g.23376.CDS.6409 or g.23376.CDS.8013 or g.23376.CDS.6957 or g.23376.CDS.8170 or g.23376.CDS.8535 or g.23376.CDS.8350 or g.23376.CDS.7997 or g.23376.CDS.4759 or g.23376.CDS.1270 or g.23376.CDS.2368 or g.23376.CDS.894 or g.23376.CDS.5335 or g.23376.CDS.6120 or g.23376.CDS.490 or g.23376.CDS.906 or g.23376.CDS.1271.
- (R)-3-Hydroxydodecanoyl-[acyl-carrier protein] → Water + trans-Dodec-2-enoyl-[acyl-carrier protein] in the cytosol. 3-hydroxyacyl-[acyl-carrier-protein] dehydratase (n-C12:0) (EC 2.3.1.-, 2.3.1.85, 2.3.1.86), no gene assigned.
- proton + Nicotinamide adenine dinucleotide - reduced + trans-Dodec-2-enoyl-[acyl-carrier protein] → Dodecanoyl-ACP (n-C12:0ACP) + Nicotinamide adenine dinucleotide in the cytosol. enoyl-[acyl-carrier-protein] reductase (NADH) (n-C12:0) (EC 2.3.1.-), encoded by g.23376.CDS.5234 or g.23376.CDS.8351 or g.23376.CDS.7120 or g.23376.CDS.318.
- Dodecanoyl-ACP (n-C12:0ACP) + proton + Malonyl-[acyl-carrier protein] → 3-Oxotetradecanoyl-[acyl-carrier protein] + acyl carrier protein + carbon dioxide in the cytosol. 3-oxoacyl-[acyl-carrier-protein] synthase (n-C14:0) (EC 2.3.1.86), encoded by (g.23376.CDS.4255 and (g.23376.CDS.7841 or g.23376.CDS.5125 or g.23376.CDS.6191)) or g.23376.CDS.763 or g.23376.CDS.6817.
- 3-Oxotetradecanoyl-[acyl-carrier protein] + proton + Nicotinamide adenine dinucleotide phosphate - reduced ⇌ (R)-3-Hydroxytetradecanoyl-[acyl-carrier protein] + Nicotinamide adenine dinucleotide phosphate in the cytosol. 3-oxoacyl-[acyl-carrier-protein] reductase (n-C14:0) (EC 1.1.1.100, 2.3.1.-, 2.3.1.85), encoded by g.23376.CDS.490 or g.23376.CDS.1271 or g.23376.CDS.906 or g.23376.CDS.6120 or g.23376.CDS.5335 or g.23376.CDS.894 or g.23376.CDS.2368 or g.23376.CDS.1270 or g.23376.CDS.4759 or g.23376.CDS.7997 or g.23376.CDS.8350 or g.23376.CDS.6957 or g.23376.CDS.8535 or g.23376.CDS.8170 or g.23376.CDS.8013 or g.23376.CDS.6409 or g.23376.CDS.4463 or g.23376.CDS.5743 or g.23376.CDS.6146 or g.23376.CDS.2515 or g.23376.CDS.6077 or g.23376.CDS.2117 or g.23376.CDS.1307 or g.23376.CDS.3866 or g.23376.CDS.1185 or g.23376.CDS.4839 or g.23376.CDS.3257 or g.23376.CDS.7554 or g.23376.CDS.6128 or g.23376.CDS.7330 or g.23376.CDS.7732 or g.23376.CDS.2057.
- (R)-3-Hydroxytetradecanoyl-[acyl-carrier protein] → Water + trans-Tetradec-2-enoyl-[acyl-carrier protein] in the cytosol. 3-hydroxyacyl-[acyl-carrier-protein] dehydratase (n-C14:0) (EC 2.3.1.-, 2.3.1.85, 2.3.1.86), no gene assigned.
- proton + Nicotinamide adenine dinucleotide - reduced + trans-Tetradec-2-enoyl-[acyl-carrier protein] → Myristoyl-ACP (n-C14:0ACP) + Nicotinamide adenine dinucleotide in the cytosol. enoyl-[acyl-carrier-protein] reductase (NADH) (n-C14:0) (EC 2.3.1.-), encoded by g.23376.CDS.8351 or g.23376.CDS.318 or g.23376.CDS.7120 or g.23376.CDS.5234.
- proton + Malonyl-[acyl-carrier protein] + Myristoyl-ACP (n-C14:0ACP) → 3-Oxohexadecanoyl-[acyl-carrier protein] + acyl carrier protein + carbon dioxide in the cytosol. 3-oxoacyl-[acyl-carrier-protein] synthase (n-C16:0) (EC 2.3.1.86), encoded by ((g.23376.CDS.6191 or g.23376.CDS.7841 or g.23376.CDS.5125) and g.23376.CDS.4255) or g.23376.CDS.763 or g.23376.CDS.6817.
- 3-Oxohexadecanoyl-[acyl-carrier protein] + proton + Nicotinamide adenine dinucleotide phosphate - reduced ⇌ R-3-hydroxypalmitoyl-[acyl-carrier protein] + Nicotinamide adenine dinucleotide phosphate in the cytosol. 3-oxoacyl-[acyl-carrier-protein] reductase (n-C16:0) (EC 1.1.1.100, 2.3.1.-, 2.3.1.85), encoded by g.23376.CDS.8350 or g.23376.CDS.1270 or g.23376.CDS.7997 or g.23376.CDS.4759 or g.23376.CDS.5335 or g.23376.CDS.2368 or g.23376.CDS.894 or g.23376.CDS.906 or g.23376.CDS.1271 or g.23376.CDS.490 or g.23376.CDS.6120 or g.23376.CDS.4463 or g.23376.CDS.5743 or g.23376.CDS.8170 or g.23376.CDS.8535 or g.23376.CDS.6957 or g.23376.CDS.6409 or g.23376.CDS.8013 or g.23376.CDS.1185 or g.23376.CDS.3866 or g.23376.CDS.4839 or g.23376.CDS.2117 or g.23376.CDS.1307 or g.23376.CDS.2515 or g.23376.CDS.6077 or g.23376.CDS.6146 or g.23376.CDS.2057 or g.23376.CDS.7330 or g.23376.CDS.7732 or g.23376.CDS.7554 or g.23376.CDS.3257 or g.23376.CDS.6128.
- R-3-hydroxypalmitoyl-[acyl-carrier protein] → Water + trans-Hexadec-2-enoyl-[acyl-carrier protein] in the cytosol. 3-hydroxyacyl-[acyl-carrier-protein] dehydratase (n-C16:0) (EC 2.3.1.-, 2.3.1.85, 2.3.1.86), no gene assigned.
- proton + Nicotinamide adenine dinucleotide - reduced + trans-Hexadec-2-enoyl-[acyl-carrier protein] → Nicotinamide adenine dinucleotide + Palmitoyl-ACP (n-C16:0ACP) in the cytosol. enoyl-[acyl-carrier-protein] reductase (NADH) (n-C16:0) (EC 1.3.1.9), encoded by g.23376.CDS.318 or g.23376.CDS.7120 or g.23376.CDS.8351 or g.23376.CDS.5234.
- proton + Malonyl-[acyl-carrier protein] + Palmitoyl-ACP (n-C16:0ACP) → 3-Oxooctadecanoyl-[acyl-carrier protein] + acyl carrier protein + carbon dioxide in the cytosol. 3-oxoacyl-[acyl-carrier-protein] synthase (n-C18:0) (EC 2.3.1.41), encoded by g.23376.CDS.4255 and (g.23376.CDS.6191 or g.23376.CDS.5125 or g.23376.CDS.7841).
- 3-Oxooctadecanoyl-[acyl-carrier protein] + proton + Nicotinamide adenine dinucleotide phosphate - reduced ⇌ (R)-3-Hydroxyoctadecanoyl-[acyl-carrier protein] + Nicotinamide adenine dinucleotide phosphate in the cytosol. 3-oxoacyl-[acyl-carrier-protein] reductase (n-C18:0) (EC 1.1.1.100), encoded by g.23376.CDS.6409 or g.23376.CDS.8013 or g.23376.CDS.6957 or g.23376.CDS.8535 or g.23376.CDS.8170 or g.23376.CDS.5743 or g.23376.CDS.4463 or g.23376.CDS.2368 or g.23376.CDS.894 or g.23376.CDS.5335 or g.23376.CDS.6120 or g.23376.CDS.1271 or g.23376.CDS.906 or g.23376.CDS.490 or g.23376.CDS.8350 or g.23376.CDS.7997 or g.23376.CDS.4759 or g.23376.CDS.1270 or g.23376.CDS.6128 or g.23376.CDS.7554 or g.23376.CDS.3257 or g.23376.CDS.2057 or g.23376.CDS.7732 or g.23376.CDS.7330 or g.23376.CDS.6077 or g.23376.CDS.2515 or g.23376.CDS.6146 or g.23376.CDS.3866 or g.23376.CDS.1185 or g.23376.CDS.4839 or g.23376.CDS.1307 or g.23376.CDS.2117.
- (R)-3-Hydroxyoctadecanoyl-[acyl-carrier protein] → Water + trans-octadec-2-enoyl-[acyl-carrier protein] in the cytosol. 3-hydroxyacyl-[acyl-carrier-protein] dehydratase (n-C18:0) (EC 2.3.1.-, 4.2.1.-, 4.2.1.61), no gene assigned.
- proton + Nicotinamide adenine dinucleotide - reduced + trans-octadec-2-enoyl-[acyl-carrier protein] → Nicotinamide adenine dinucleotide + Octadecanoyl-ACP (n-C18:0ACP) in the cytosol. enoyl-[acyl-carrier-protein] reductase (NADH) (n-C18:0) (EC 1.3.1.9), encoded by g.23376.CDS.5234 or g.23376.CDS.8351 or g.23376.CDS.7120 or g.23376.CDS.318.
- proton + Nicotinamide adenine dinucleotide phosphate - reduced + trans-octadec-2-enoyl-[acyl-carrier protein] → Nicotinamide adenine dinucleotide phosphate + Octadecanoyl-ACP (n-C18:0ACP) in the cytosol. enoyl-[acyl-carrier-protein] reductase (NADPH) (n-C18:0) (EC 1.3.1.10), encoded by g.23376.CDS.2815 or g.23376.CDS.1570 or g.23376.CDS.6549.
- proton + Nicotinamide adenine dinucleotide phosphate - reduced + trans-Hexadec-2-enoyl-[acyl-carrier protein] → Nicotinamide adenine dinucleotide phosphate + Palmitoyl-ACP (n-C16:0ACP) in the cytosol. enoyl-[acyl-carrier-protein] reductase (NADPH) (n-C16:0) (EC 1.3.1.10), encoded by g.23376.CDS.1570 or g.23376.CDS.2815 or g.23376.CDS.6549.
- 2 proton + Malonyl-[acyl-carrier protein] + Myristoyl-ACP (n-C14:0ACP) + Nicotinamide adenine dinucleotide phosphate - reduced → R-3-hydroxypalmitoyl-[acyl-carrier protein] + acyl carrier protein + carbon dioxide + Nicotinamide adenine dinucleotide phosphate in the cytosol. 3-hydroxy-palmetoyl-ACP synthesis, no gene assigned.
- proton + Nicotinamide adenine dinucleotide phosphate - reduced + trans-Tetradec-2-enoyl-[acyl-carrier protein] → Myristoyl-ACP (n-C14:0ACP) + Nicotinamide adenine dinucleotide phosphate in the cytosol. enoyl-[acyl-carrier-protein] reductase (NADPH) (n-C14:0) (EC 2.3.1.86), encoded by g.23376.CDS.6549 or g.23376.CDS.2815 or g.23376.CDS.1570.
- proton + Nicotinamide adenine dinucleotide phosphate - reduced + trans-Dodec-2-enoyl-[acyl-carrier protein] → Dodecanoyl-ACP (n-C12:0ACP) + Nicotinamide adenine dinucleotide phosphate in the cytosol. enoyl-[acyl-carrier-protein] reductase (NADPH) (n-C12:0) (EC 2.3.1.86), encoded by g.23376.CDS.1570 or g.23376.CDS.2815 or g.23376.CDS.6549.
- proton + Nicotinamide adenine dinucleotide phosphate - reduced + trans-Dec-2-enoyl-[acyl-carrier protein] → Decanoyl-ACP (n-C10:0ACP) + Nicotinamide adenine dinucleotide phosphate in the cytosol. enoyl-[acyl-carrier-protein] reductase (NADPH) (n-C10:0) (EC 2.3.1.86), encoded by g.23376.CDS.6549 or g.23376.CDS.1570 or g.23376.CDS.2815.
- proton + Nicotinamide adenine dinucleotide phosphate - reduced + trans-Oct-2-enoyl-[acyl-carrier protein] → Nicotinamide adenine dinucleotide phosphate + Octanoyl-ACP (n-C8:0ACP) in the cytosol. enoyl-[acyl-carrier-protein] reductase (NADPH) (n-C8:0) (EC 2.3.1.86), encoded by g.23376.CDS.6549 or g.23376.CDS.2815 or g.23376.CDS.1570.
- proton + Nicotinamide adenine dinucleotide phosphate - reduced + trans-Hex-2-enoyl-[acyl-carrier protein] → Hexanoyl-ACP (n-C6:0ACP) + Nicotinamide adenine dinucleotide phosphate in the cytosol. enoyl-[acyl-carrier-protein] reductase (NADPH) (n-C6:0) (EC 2.3.1.86), encoded by g.23376.CDS.1570 or g.23376.CDS.2815 or g.23376.CDS.6549.
- But-2-enoyl-[acyl-carrier protein] + proton + Nicotinamide adenine dinucleotide phosphate - reduced → Butyryl-ACP (n-C4:0ACP) + Nicotinamide adenine dinucleotide phosphate in the cytosol. enoyl-[acyl-carrier-protein] reductase (NADPH) (n-C4:0) (EC 2.3.1.86), encoded by g.23376.CDS.6549 or g.23376.CDS.2815 or g.23376.CDS.1570.
- arachidyl coenzyme A + Water ⇌ arachidate + Coenzyme A + proton in the cytosol. Palmitoyl Coenzyme A Hydrolase, encoded by g.23376.CDS.8085.